Lactobacillus aviarius subsp. aviarius DSM 20655 (Tjmoutinho/Lactobacillus): Folate biosynthesis
Organism: Ligilactobacillus aviarius subsp. aviarius DSM 20655
8 reactions and 3 genes.
The model file names no subsystems; reactions are grouped by the subsystem or pathway that their identifiers have in BiGG, VMH, KEGG or MetaCyc, so a group may be only a fragment of its pathway.

1. 5,6,7,8-tetrahydrobiopterin:NAD+ oxidoreductase, EC 1.5.1.34, 1.6.99.7
   NADH + H+ + Dihydrobiopterin <=> NAD + Tetrahydrobiopterin  (cytosol)
   Genes: 1423821_._4_._peg_._1608

2. 5,6,7,8-tetrahydrobiopterin:NADP+ oxidoreductase, EC 1.5.1.34
   NADPH + H+ + Dihydrobiopterin <=> NADP + Tetrahydrobiopterin  (cytosol)
   Genes: 1423821_._4_._peg_._1608

3. GTP 8,9-hydrolase, EC 3.5.4.16
   H2O + GTP => Formamidopyrimidine nucleoside triphosphate  (cytosol)
   Genes: 1423821_._4_._peg_._685

4. formamidopyrimidine nucleoside triphosphate amidohydrolase, EC 3.5.4.16
   H2O + Formamidopyrimidine nucleoside triphosphate <=> Formate + H+ + 2,5-Diaminopyrimidine nucleoside triphosphate  (cytosol)
   Genes: 1423821_._4_._peg_._685

5. 2,5-Diaminopyrimidine nucleoside triphosphate mutase, EC 3.5.4.16
   2,5-Diaminopyrimidine nucleoside triphosphate <=> 2,5-Diamino-6-(5'-triphosphoryl-3',4'-trihydroxy-2'-oxopentyl)- amino-4-oxopyrimidine  (cytosol)
   Genes: 1423821_._4_._peg_._685

6. 2-Amino-4-hydroxy-6-(erythro-1,2,3-trihydroxypropyl) dihydropteridine triphosphate hydrolase, EC 3.5.4.16
   2,5-Diamino-6-(5'-triphosphoryl-3',4'-trihydroxy-2'-oxopentyl)- amino-4-oxopyrimidine => H2O + 7,8-Dihydroneopterin 3'-triphosphate  (cytosol)
   Genes: 1423821_._4_._peg_._685

7. 7,8-dihydropteroate:L-glutamate ligase (ADP-forming), EC 6.3.2.12, 6.3.2.17
   ATP + L-Glutamate + Dihydropteroate => ADP + Phosphate + H+ + Dihydrofolate  (cytosol)
   Genes: 1423821_._4_._peg_._122 and 1423821_._4_._peg_._122

8. Tetrahydrofolate:L-glutamate gamma-ligase (ADP-forming), EC 6.3.2.17
   ATP + L-Glutamate + Tetrahydrofolate => ADP + Phosphate + H+ + THF-L-glutamate  (cytosol)
   Genes: 1423821_._4_._peg_._122 and 1423821_._4_._peg_._122

Genes: 1423821_._4_._peg_._685, 1423821_._4_._peg_._1608, 1423821_._4_._peg_._122